One subsystem of AGORA2 Campylobacter jejuni subsp jejuni LMG 23216, a genome-scale metabolic model of Campylobacter jejuni subsp jejuni LMG 23216, version 2.01: 4 reactions and 3 genes.

1. Propanoate:CoA ligase (AMP-forming) irreversible
   ATP + H+ + Propionate => Propinol adenylate + Diphosphate  (cytosol)
   Genes: CJE100_RS02975 or WP_002871130.1

2. Propinol Adenylate:Coa Ligase (AMP-Forming) Ec:6.2.1.17 Ec:6.2.1.1
   Propinol adenylate + CoA <=> AMP + H+ + Propanoyl-CoA  (cytosol)
   Genes: CJE100_RS02975 or WP_002871130.1
   MetaNetX MNXR5630

3. Isocitrate:NADP+ Oxidoreductase (Decarboxylating) Ec:1.1.1.42
   Isocitrate + NADP+ <=> oxalatosuccinate(3-) + H+ + NADPH  (cytosol)
   Genes: CJE100_RS04005
   KEGG R01899; MetaNetX MNXR105340

4. Oxalosuccinate:NADP+ Oxidoreductase (Decarboxylating) Ec:1.1.1.42
   oxalatosuccinate(3-) + H+ => 2-Oxoglutarate + CO2  (cytosol)
   Genes: CJE100_RS04005
   KEGG R00268; MetaNetX MNXR105305

Genes: CJE100_RS04005, CJE100_RS02975, WP_002871130.1

Subsystem: Unassigned